Valine, leucine and isoleucine biosynthesis in Weissella koreensis (strain KACC 15510)
Subsystem of Path2Models BMID000000140539, a genome-scale metabolic model of Weissella koreensis (strain KACC 15510). It holds 1 reaction.
The model assigns no subsystems; reactions are grouped by the KEGG pathway of their KEGG reaction, so a group may be only a fragment of its pathway. Arrows are two-way because the pipeline did not curate directions.

1. L-Valine:2-oxoglutarate aminotransferase, EC 2.6.1.42, 2.6.1.6
   3-methyl-2-oxobutanoate + L-glutamate ⇌ L-valine zwitterion + 2-oxoglutarate  (intracellular)
   KEGG R01214